Diaphorobacter-nitroreducens (paromita98/RECONSTRUCTION-OF-GENOME-SCALE-METABOLIC-MODEL): purine nucleobases degradation I (anaerobic)
Organism: Diaphorobacter nitroreducens
8 reactions and 4 genes.

reaction | equation | compartment | EC | gene rule | PMID
ATP:acetate phosphotransferase | ATP + Acetate <=> ADP + Acetylphosphate | cytosol | 2.7.2.1 | NZ_CP016278_1_829973_831145 | -
Guanine aminohydrolase | H2O + H+ + Guanine => NH3 + XAN | cytosol | 3.5.4.3 | NZ_CP016278_1_2092509_2091256 | -
hypoxanthine:NAD+ oxidoreductase | H2O + NAD + HYXN <=> H+ + NADH + XAN | cytosol | 1.17.1.4 | NZ_CP016278_1_334453_333005 | -
5-Formiminotetrahydrofolate ammonia-lyase (cyclizing) | 2 H+ + 5-Formiminotetrahydrofolate => NH3 + 5-10-Methenyltetrahydrofolate | cytosol | 4.3.1.4 | - | -
5,10-Methenyltetrahydrofolate 5-hydrolase(decyclizing) | H2O + 5-10-Methenyltetrahydrofolate <=> H+ + 10-Formyltetrahydrofolate | cytosol | 3.5.4.9 | NZ_CP016278_1_1295448_1296290 | -
10-Formyltetrahydrofolate amidohydrolase | H2O + 10-Formyltetrahydrofolate => H+ + Formate + Tetrahydrofolate | cytosol | 3.5.1.10 | - | -
5-Formiminotetrahydrofolate:glycine N-formiminotransferase | Glycine + 5-Formiminotetrahydrofolate <=> Tetrahydrofolate + Formiminoglycine | cytosol | 2.1.2.4 | - | -
4-aminoimidazole aminohydrolase | H2O + Aminoimidazole <=> H+ + NH3 + Imidazolone | cytosol | 3.5.4.8 | - | -

Genes: NZ_CP016278_1_829973_831145, NZ_CP016278_1_1295448_1296290, NZ_CP016278_1_2092509_2091256, NZ_CP016278_1_334453_333005